Starch and sucrose metabolism in Bacillus cereus HuA2 9
Subsystem of AGORA2 Bacillus cereus HuA2 9, a genome-scale metabolic model of Bacillus cereus HuA2 9, version 2.01. It holds 23 reactions and 20 genes.

reaction | equation | compartment | EC | gene rule | PMID
Alpha-Amylase, Extracellular (Strch1 -> Strch2) | 8 Water + starch, structure 1 (1,6-{7[1,4-Glc], 4[1,4-Glc]}) -> 8 D-glucose + starch, structure 2 (1,6-{2[1,4-Glc], [1,4-Glc]}) | extracellular space | - | - | -
Oligo-1, 6-Glucosidase (Strch2 ->Strch3), Extracellular | Water + starch, structure 2 (1,6-{2[1,4-Glc], [1,4-Glc]}) -> D-glucose + Maltose | extracellular space | - | - | -
Alpha-Amylase, Extracellular (Glygn2 -> Glygn4) | glycogen, structure 2 (glycogenin-1,6-{7[1,4-Glc], 4[1,4-Glc]}) + 8 Water -> 8 D-glucose + glycogen, structure 4 (glycogenin-1,6-{2[1,4-Glc], [1,4-Glc]}) | extracellular space | - | - | -
Oligo-1, 6-Glucosidase (Glygn4 -> Glygn5), Extracellular | glycogen, structure 4 (glycogenin-1,6-{2[1,4-Glc], [1,4-Glc]}) + Water -> D-glucose + glycogen, structure 5 (glycogenin-2[1,4-Glc]) | extracellular space | - | - | -
Glucoamylase, Extracellular (Glygn5 -> Malt) | glycogen, structure 5 (glycogenin-2[1,4-Glc]) + Water -> Tyr-194 of apo-glycogenin protein (primer for glycogen synthesis) + Maltose | extracellular space | - | - | -
1,4-beta-D-Glucan glucohydrolase | cellobiose + Water -> 2 D-glucose | cytosol | 3.2.1.21 | IG9_RS06535 or IG9_RS02305 | -
beta-glucosidase (methyl-alpha-D-glucoside) | Water + alpha-Methyl-D-glucoside <-> D-glucose + methanol | cytosol | 3.2.1.21 | IG9_RS02305 or IG9_RS06535 | -
beta-glucosidase | Water + beta-Methylglucoside <-> D-glucose + methanol | cytosol | 3.2.1.21 | IG9_RS06535 or IG9_RS02305 | -
Sucrose:sucrose 1F-beta-D-fructosyltransferase | 2 Sucrose <-> 1F-beta-D-Fructosylsucrose + D-glucose | cytosol | - | IG9_RS21560 or WP_016093363.1 or WP_002015597.1 or IG9_RS11340 | -
Maltodextrin glucosidase (dextrin) | Dextrin + 5 Water -> 6 D-glucose | cytosol | 3.2.1.20 | WP_043313782.1 or WP_049946731.1 or IG9_RS08075 | -
glycogen synthase (ADPGlc) | ADP alpha-D-glucoside(2-) -> ADP + Glycogen + proton | cytosol | 2.4.1.21 | IG9_RS12250 | -
glycogen phosphorylase | Glycogen + hydrogenphosphate -> D-Glucose 1-phosphate | cytosol | - | IG9_RS12245 or WP_002138845.1 | -
3 phospho D glyceroyl phosphate alpha D glucose 1 phosphate 6 phosphotransferase | 3-Phospho-D-glyceroyl phosphate + D-Glucose 1-phosphate -> 3-Phospho-D-glycerate + Alpha-D-Glucose 1,6-bisphosphate | cytosol | - | IG9_RS10885 | -
D Glucose 1 phosphate D glucose 1 phosphate 6 phosphotransferase irreversible | 2 D-Glucose 1-phosphate + proton -> Alpha-D-Glucose 1,6-bisphosphate + D-glucose | cytosol | - | WP_016092523.1 | -
Isomaltose 6-alpha-D-glucanohydrolase | Water + Isomaltose, Brachiose -> 2 D-glucose | cytosol | 3.2.1.10 | IG9_RS08075 or WP_049946731.1 or WP_043313782.1 | -
Maltodextrin glucosidase (maltoheptaose) | Water + maltoheptaose -> D-glucose + Maltohexaose | cytosol | 3.2.1.1 | WP_043313782.1 or WP_049946731.1 or IG9_RS08075 | -
Maltodextrin glucosidase (maltohexaose) | Water + Maltohexaose -> D-glucose + maltopentaose | cytosol | 3.2.1.1 | WP_049946731.1 or IG9_RS08075 or WP_043313782.1 | -
Maltodextrin glucosidase (maltopentaose) | Water + maltopentaose -> D-glucose + Maltotetraose | cytosol | 3.2.1.1 | IG9_RS08075 or WP_049946731.1 or WP_043313782.1 | -
Maltodextrin glucosidase (maltotetraose) | Water + Maltotetraose -> D-glucose + maltotriose | cytosol | 3.2.1.1 | WP_049946731.1 or IG9_RS08075 or WP_043313782.1 | -
Maltodextrin Glucosidase (Maltotriose) | Water + maltotriose -> D-glucose + Maltose | cytosol | 3.2.1.20 | WP_043313782.1 or WP_049946731.1 or IG9_RS08075 | -
Alpha-Glucosidase | Water + Maltose -> 2 D-glucose | cytosol | 3.2.1.20 | (IG9_RS08075 or WP_049946731.1 or WP_043313782.1) or IG9_RS22440 | -
maltose O-acetyltransferase | Acetyl-CoA + Maltose <-> Acetyl-maltose + Coenzyme A | cytosol | 2.3.1.79 | (IG9_RS11200 or WP_016092441.1) or (IG9_RS04715 or IG9_RS00135) | -
trehalose-6-phosphate hydrolase | Water + alpha,alpha-Trehalose 6-phosphate -> D-Glucose 6-phosphate + D-glucose | cytosol | 3.2.1.93 | IG9_RS21395 | -